Cardiolipin Biosynthesis CL(10:0/i-13:0/a-17:0/18:0) (SMP0180831)

Organism: Homo sapiens
Category: Metabolic

Summary
Cardiolipin (CL) is an important component of the inner mitochondrial membrane where it constitutes about 20% of the total lipid composition. It is essential for the optimal function of numerous enzymes that are involved in mitochondrial energy metabolism (Wikipedia). Cardiolipin biosynthesis occurs mainly in the mitochondria, but there also exists an alternative synthesis route for CDP-diacylglycerol that takes place in the endoplasmic reticulum. This second route may supplement this pathway. All membrane-localized enzymes are coloured dark green in the image. First, dihydroxyacetone phosphate (or glycerone phosphate) from glycolysis is used by the cytosolic enzyme glycerol-3-phosphate dehydrogenase [NAD(+)] to synthesize sn-glycerol 3-phosphate. Second, the mitochondrial outer membrane enzyme glycerol-3-phosphate acyltransferase esterifies an acyl-group to the sn-1 position of sn-glycerol 3-phosphate to form 1-acyl-sn-glycerol 3-phosphate (lysophosphatidic acid or LPA). Third, the enzyme 1-acyl-sn-glycerol-3-phosphate acyltransferase converts LPA into phosphatidic acid (PA or 1,2-diacyl-sn-glycerol 3-phosphate) by esterifying an acyl-group to the sn-2 position of the glycerol backbone. PA is then transferred to the inner mitochondrial membrane to continue cardiolipin synthesis. Fourth, magnesium-dependent phosphatidate cytidylyltransferase catalyzes the conversion of PA into CDP-diacylglycerol. Fifth, CDP-diacylglycerol--glycerol-3-phosphate 3-phosphatidyltransferase synthesizes phosphatidylglycerophosphate (PGP). Sixth, phosphatidylglycerophosphatase and protein-tyrosine phosphatase dephosphorylates PGP to form phosphatidylglycerol (PG). Last, cardiolipin synthase catalyzes the synthesis of cardiolipin by transferring a phosphatidyl group from a second CDP-diacylglycerol to PG. It requires a divalent metal cation cofactor.

References
PMID 16678169, PMID 21173190, PMID 22409430, PMID 16460752, PMID 24549054, PMID 7772607, PMID 14702039, PMID 17974005